One subsystem of Male whole body metabolic reconstruction, Harvey. (Digital-Metabolic-Twin-Centre/gpuGEM), a genome-scale metabolic model of Homo sapiens: 47122 reactions and 439 genes (part 160 of 230).
The model file names no subsystems; reactions are grouped by the subsystem or pathway that their identifiers have in BiGG, VMH, KEGG or MetaCyc, so a group may be only a fragment of its pathway.

reaction | equation | compartment | EC | gene rule | PMID
Platelet_ATPS4m | Platelet_adp [mitochondrion] + Platelet_pi [mitochondrion] + 4 Platelet_h [compartment i] → Platelet_h2o [mitochondrion] + 3 Platelet_h [mitochondrion] + Platelet_atp [mitochondrion] | several | - | ((ATP5F1D and ATP5F1A and ATP5F1B and ATP5F1C and ATP5F1E) or (ATP5F1A and ATP5F1D and ATP5F1E and ATP5F1B and ATP5F1C) or (ATP5F1D and ATP5F1C and ATP5F1A and ATP5F1E and ATP5F1B) or (ATP5F1A and ATP5F1D and ATP5F1B and ATP5F1C and ATP5F1E) or (ATP5F1D and ATP5F1A and ATP5F1E and ATP5F1B and ATP5F1C) or (ATP5F1D and ATP5F1A and ATP5F1B and ATP5F1C and ATP5F1E) or (ATP5F1D and ATP5F1A and ATP5F1E and ATP5F1B and ATP5F1C) or (ATP5F1D and ATP5F1A and ATP5F1C and ATP5F1B and ATP5F1E) or (ATP5F1A and ATP5F1C and ATP5F1D and ATP5F1B and ATP5F1E) or (ATP5F1D and ATP5F1A and ATP5F1B and ATP5F1C and ATP5F1E) or (ATP5F1D and ATP5F1E and ATP5F1B and ATP5F1C and ATP5F1A) or (ATP5F1D and ATP5F1B and ATP5F1C and ATP5F1A and ATP5F1E) or (ATP5F1D and ATP5F1C and ATP5F1B and ATP5F1A and ATP5F1E) or (ATP5F1C and ATP5F1D and ATP5F1E and ATP5F1B and ATP5F1A) or (ATP5F1D and ATP5F1A and ATP5F1C and ATP5F1E and ATP5F1B) or (ATP5F1D and ATP5F1A and ATP5F1E and ATP5F1B and ATP5F1C) or (ATP5F1D and ATP5F1C and ATP5F1A and ATP5F1B and ATP5F1E) or (ATP5F1D and ATP5F1B and ATP5F1C and ATP5F1A and ATP5F1E) or (ATP5F1C and ATP5F1D and ATP5F1B and ATP5F1A and ATP5F1E) or (ATP5F1D and ATP5F1E and ATP5F1B and ATP5F1C and ATP5F1A) or (ATP5F1C and ATP5F1D and ATP5F1A and ATP5F1B and ATP5F1E) or (ATP5F1D and ATP5F1C and ATP5F1E and ATP5F1B and ATP5F1A) or (ATP5F1A and ATP5F1C and ATP5F1D and ATP5F1E and ATP5F1B) or (ATP5F1C and ATP5F1D and ATP5F1A and ATP5F1E and ATP5F1B)) and ((ATP5MG and NSF and ATP5PD and ATP5MF and ATP5PF and ATP5MC1 and ATP5ME and ATP5PB) or (ATP5MC3 and NSF and ATP5PB and ATP5PD and ATP5ME and ATP5MG and ATP5MF and ATP5PF) or (NSF and ATP5PB and ATP5PD and ATP5ME and ATP5MG and ATP5MC2 and ATP5MF and ATP5PF) or (ATP5MG and NSF and ATP5PD and ATP5PF and ATP5MF and ATP5MC3 and ATP5ME and ATP5PB) or (NSF and ATP5PB and ATP5PD and ATP5MC1 and ATP5ME and ATP5MG and ATP5MF and ATP5PF) or (ATP5MC3 and NSF and ATP5MF and ATP5PB and ATP5PD and ATP5ME and ATP5MG and ATP5PF) or (ATP5MG and NSF and ATP5PD and ATP5MF and ATP5PF and ATP5PB and ATP5MC3 and ATP5ME) or (ATP5MC3 and ATP5MG and NSF and ATP5PD and ATP5PB and ATP5MF and ATP5PF and ATP5ME) or (ATP5MG and NSF and ATP5PD and ATP5PB and ATP5PF and ATP5MF and ATP5MC3 and ATP5ME) or (NSF and ATP5MF and ATP5PD and ATP5PF and ATP5MC1 and ATP5ME and ATP5PB and ATP5MG) or (ATP5MG and ATP5MC2 and NSF and ATP5PD and ATP5PF and ATP5MF and ATP5ME and ATP5PB) or (ATP5MG and NSF and ATP5PD and ATP5MF and ATP5PB and ATP5PF and ATP5MC3 and ATP5ME) or (ATP5MG and NSF and ATP5MC1 and ATP5MF and ATP5PB and ATP5PD and ATP5PF and ATP5ME) or (ATP5MG and NSF and ATP5PD and ATP5MF and ATP5MC3 and ATP5PF and ATP5ME and ATP5PB) or (NSF and ATP5PD and ATP5ME and ATP5PB and ATP5MG and ATP5MF and ATP5PF and ATP5MC3) or (NSF and ATP5MF and ATP5PB and ATP5PD and ATP5MC1 and ATP5ME and ATP5MG and ATP5PF) or (ATP5MG and NSF and ATP5MC1 and ATP5PD and ATP5MF and ATP5PF and ATP5ME and ATP5PB) or (NSF and ATP5PD and ATP5ME and ATP5PB and ATP5MG and ATP5PF and ATP5MC3 and ATP5MF) or (NSF and ATP5MF and ATP5PD and ATP5ME and ATP5PB and ATP5MG and ATP5MC3 and ATP5PF) or (ATP5MG and ATP5MC2 and NSF and ATP5PD and ATP5MF and ATP5PB and ATP5PF and ATP5ME) or (NSF and ATP5PD and ATP5PF and ATP5ME and ATP5PB and ATP5MG and ATP5MC3 and ATP5MF) or (NSF and ATP5PF and ATP5PB and ATP5PD and ATP5ME and ATP5MG and ATP5MC2 and ATP5MF) or (ATP5MG and ATP5MC2 and NSF and ATP5PD and ATP5MF and ATP5PF and ATP5ME and ATP5PB) or (ATP5MC3 and NSF and ATP5PB and ATP5PD and ATP5ME and ATP5MG and ATP5MF and ATP5PF) or (ATP5MG and NSF and ATP5PD and ATP5PB and ATP5PF and ATP5MF and ATP5MC3 and ATP5ME) or (NSF and ATP5MF and ATP5PB and ATP5PD and ATP5ME and ATP5MG and ATP5MC2 and ATP5PF) or (NSF and ATP5PD and ATP5MC1 and ATP5ME and ATP5PB and ATP5MG and ATP5MF and ATP5PF) or (ATP5MC3 and ATP5MG and NSF and ATP5PD and ATP5MF and ATP5PB and ATP5PF and ATP5ME) or (ATP5MG and NSF and ATP5MC1 and ATP5MF and ATP5PD and ATP5PF and ATP5ME and ATP5PB) or (NSF and ATP5PB and ATP5PF and ATP5PD and ATP5MC1 and ATP5ME and ATP5MG and ATP5MF) or (NSF and ATP5MF and ATP5PB and ATP5PD and ATP5ME and ATP5MC3 and ATP5MG and ATP5PF) or (ATP5MG and ATP5MC2 and NSF and ATP5PD and ATP5MF and ATP5PB and ATP5PF and ATP5ME) or (ATP5MG and NSF and ATP5MC1 and ATP5PB and ATP5PD and ATP5MF and ATP5PF and ATP5ME) or (ATP5MG and NSF and ATP5PD and ATP5MC2 and ATP5PB and ATP5PF and ATP5MF and ATP5ME) or (ATP5MG and NSF and ATP5MC1 and ATP5PD and ATP5MF and ATP5PF and ATP5ME and ATP5PB) or (NSF and ATP5PD and ATP5ME and ATP5MC3 and ATP5PB and ATP5MG and ATP5MF and ATP5PF) or (ATP5MC2 and NSF and ATP5MF and ATP5PB and ATP5PD and ATP5ME and ATP5MG and ATP5PF) or (NSF and ATP5MF and ATP5PB and ATP5PD and ATP5ME and ATP5MG and ATP5MC3 and ATP5PF) or (ATP5MC3 and ATP5MG and NSF and ATP5PD and ATP5MF and ATP5PF and ATP5PB and ATP5ME) or (NSF and ATP5PB and ATP5PD and ATP5PF and ATP5ME and ATP5MG and ATP5MC3 and ATP5MF) or (ATP5MG and NSF and ATP5PD and ATP5PF and ATP5PB and ATP5MF and ATP5MC3 and ATP5ME) or (NSF and ATP5PB and ATP5PF and ATP5PD and ATP5ME and ATP5MC3 and ATP5MG and ATP5MF) or (NSF and ATP5PB and ATP5PD and ATP5ME and ATP5MC3 and ATP5MG and ATP5MF and ATP5PF) or (NSF and ATP5PF and ATP5PD and ATP5MC1 and ATP5ME and ATP5PB and ATP5MG and ATP5MF) or (ATP5MG and NSF and ATP5MC1 and ATP5PD and ATP5PB and ATP5PF and ATP5MF and ATP5ME) or (ATP5MG and NSF and ATP5PD and ATP5PB and ATP5PF and ATP5MF and ATP5MC1 and ATP5ME) or (ATP5MC3 and NSF and ATP5PB and ATP5PD and ATP5ME and ATP5MG and ATP5MF and ATP5PF) or (ATP5MG and NSF and ATP5PD and ATP5MF and ATP5PF and ATP5MC1 and ATP5ME and ATP5PB) or (ATP5MG and NSF and ATP5MC1 and ATP5PD and ATP5MF and ATP5PF and ATP5PB and ATP5ME) or (ATP5MG and NSF and ATP5PD and ATP5MF and ATP5PF and ATP5ME and ATP5MC3 and ATP5PB) or (ATP5MG and ATP5MC2 and NSF and ATP5PD and ATP5PB and ATP5PF and ATP5MF and ATP5ME) or (ATP5MG and ATP5MC2 and NSF and ATP5PD and ATP5PF and ATP5MF and ATP5PB and ATP5ME) or (ATP5MG and NSF and ATP5MC1 and ATP5PF and ATP5PB and ATP5PD and ATP5MF and ATP5ME) or (ATP5MG and NSF and ATP5MC1 and ATP5PD and ATP5PB and ATP5PF and ATP5MF and ATP5ME) or (ATP5MG and NSF and ATP5PD and ATP5MF and ATP5MC2 and ATP5PB and ATP5PF and ATP5ME) or (NSF and ATP5PB and ATP5PD and ATP5ME and ATP5MG and ATP5MF and ATP5PF and ATP5MC3) or (ATP5MG and NSF and ATP5MC1 and ATP5MF and ATP5PB and ATP5PD and ATP5PF and ATP5ME) or (ATP5MG and NSF and ATP5PD and ATP5PB and ATP5PF and ATP5MF and ATP5ME and ATP5MC3) or (ATP5MG and NSF and ATP5PD and ATP5MF and ATP5PF and ATP5PB and ATP5MC1 and ATP5ME) or (NSF and ATP5PB and ATP5PD and ATP5PF and ATP5ME and ATP5MG and ATP5MC2 and ATP5MF) or (ATP5MC3 and NSF and ATP5PB and ATP5PD and ATP5ME and ATP5MG and ATP5PF and ATP5MF) or (NSF and ATP5PD and ATP5ME and ATP5PB and ATP5MG and ATP5MC2 and ATP5MF and ATP5PF) or (ATP5MG and ATP5MC2 and NSF and ATP5PD and ATP5MF and ATP5PB and ATP5PF and ATP5ME) or (ATP5MC2 and NSF and ATP5MF and ATP5PD and ATP5ME and ATP5PB and ATP5MG and ATP5PF) or (ATP5MG and NSF and ATP5PD and ATP5MF and ATP5MC2 and ATP5PB and ATP5PF and ATP5ME) or (ATP5MG and NSF and ATP5PD and ATP5PB and ATP5MF and ATP5PF and ATP5MC1 and ATP5ME) or (ATP5MC3 and ATP5MG and NSF and ATP5PD and ATP5PB and ATP5MF and ATP5PF and ATP5ME) or (NSF and ATP5PF and ATP5PB and ATP5PD and ATP5ME and ATP5MG and ATP5MF and ATP5MC3) or (ATP5MC3 and NSF and ATP5PD and ATP5ME and ATP5PB and ATP5MG and ATP5MF and ATP5PF) or (ATP5MC2 and NSF and ATP5PB and ATP5PD and ATP5ME and ATP5MG and ATP5PF and ATP5MF) or (ATP5MG and NSF and ATP5PD and ATP5MF and ATP5PB and ATP5PF and ATP5MC1 and ATP5ME) or (NSF and ATP5PD and ATP5MC1 and ATP5ME and ATP5PB and ATP5MG and ATP5PF and ATP5MF) or (ATP5MC3 and NSF and ATP5MF and ATP5PB and ATP5PD and ATP5ME and ATP5MG and ATP5PF) or (ATP5MC2 and NSF and ATP5PB and ATP5PD and ATP5ME and ATP5MG and ATP5MF and ATP5PF) or (NSF and ATP5PB and ATP5PD and ATP5ME and ATP5MG and ATP5MF and ATP5PF and ATP5MC3) or (ATP5MG and NSF and ATP5PD and ATP5MF and ATP5PB and ATP5PF and ATP5ME and ATP5MC3) or (ATP5MC3 and NSF and ATP5PF and ATP5PD and ATP5ME and ATP5PB and ATP5MG and ATP5MF) or (ATP5MG and NSF and ATP5PD and ATP5PB and ATP5MF and ATP5PF and ATP5MC1 and ATP5ME) or (ATP5MG and NSF and ATP5PD and ATP5PF and ATP5MF and ATP5MC2 and ATP5PB and ATP5ME) or (ATP5MG and NSF and ATP5MC1 and ATP5PD and ATP5MF and ATP5PF and ATP5ME and ATP5PB) or (NSF and ATP5PB and ATP5PD and ATP5ME and ATP5MG and ATP5MC2 and ATP5MF and ATP5PF) or (NSF and ATP5MF and ATP5PF and ATP5PB and ATP5PD and ATP5MC1 and ATP5ME and ATP5MG) or (NSF and ATP5PF and ATP5PD and ATP5ME and ATP5PB and ATP5MG and ATP5MF and ATP5MC3) or (ATP5MC3 and NSF and ATP5MF and ATP5PB and ATP5PD and ATP5ME and ATP5MG and ATP5PF) or (ATP5MG and ATP5MC2 and NSF and ATP5PD and ATP5PF and ATP5MF and ATP5ME and ATP5PB) or (NSF and ATP5MF and ATP5PD and ATP5ME and ATP5PB and ATP5MG and ATP5PF and ATP5MC3) or (ATP5MG and NSF and ATP5PD and ATP5MF and ATP5PB and ATP5PF and ATP5MC3 and ATP5ME) or (ATP5MG and NSF and ATP5PD and ATP5MF and ATP5PB and ATP5PF and ATP5MC1 and ATP5ME) or (ATP5MG and ATP5MC2 and NSF and ATP5PD and ATP5PB and ATP5MF and ATP5PF and ATP5ME) or (ATP5MC3 and ATP5MG and NSF and ATP5PD and ATP5MF and ATP5PB and ATP5PF and ATP5ME) or (ATP5MG and NSF and ATP5PD and ATP5PF and ATP5MF and ATP5ME and ATP5MC3 and ATP5PB) or (ATP5MC2 and NSF and ATP5PD and ATP5PF and ATP5ME and ATP5PB and ATP5MG and ATP5MF) or (ATP5MC2 and NSF and ATP5MF and ATP5PB and ATP5PF and ATP5PD and ATP5ME and ATP5MG) or (ATP5MC3 and NSF and ATP5PD and ATP5ME and ATP5PB and ATP5MG and ATP5PF and ATP5MF) or (NSF and ATP5PF and ATP5PB and ATP5PD and ATP5ME and ATP5MC3 and ATP5MG and ATP5MF) or (NSF and ATP5PF and ATP5PD and ATP5ME and ATP5MC3 and ATP5PB and ATP5MG and ATP5MF) or (ATP5MG and NSF and ATP5PD and ATP5MF and ATP5MC3 and ATP5PF and ATP5ME and ATP5PB) or (ATP5MG and NSF and ATP5MC1 and ATP5PF and ATP5PD and ATP5MF and ATP5ME and ATP5PB) or (ATP5MG and NSF and ATP5PD and ATP5PB and ATP5MF and ATP5MC1 and ATP5PF and ATP5ME) or (ATP5MG and NSF and ATP5PD and ATP5PF and ATP5MF and ATP5ME and ATP5MC3 and ATP5PB) or (ATP5MC3 and ATP5MG and NSF and ATP5PD and ATP5MF and ATP5PB and ATP5PF and ATP5ME) or (ATP5MG and NSF and ATP5MC1 and ATP5PB and ATP5PD and ATP5MF and ATP5PF and ATP5ME) or (ATP5MG and NSF and ATP5PD and ATP5MF and ATP5PB and ATP5MC1 and ATP5PF and ATP5ME) or (NSF and ATP5MF and ATP5PD and ATP5ME and ATP5PB and ATP5MG and ATP5PF and ATP5MC3) or (NSF and ATP5PB and ATP5PD and ATP5ME and ATP5MG and ATP5MC3 and ATP5MF and ATP5PF) or (ATP5MG and ATP5MC2 and NSF and ATP5PD and ATP5MF and ATP5PF and ATP5ME and ATP5PB) or (ATP5MG and NSF and ATP5PD and ATP5PB and ATP5PF and ATP5MF and ATP5ME and ATP5MC3) or (ATP5MC3 and NSF and ATP5MF and ATP5PF and ATP5PD and ATP5ME and ATP5PB and ATP5MG) or (NSF and ATP5PB and ATP5PF and ATP5PD and ATP5ME and ATP5MG and ATP5MC3 and ATP5MF) or (ATP5MG and NSF and ATP5PD and ATP5MF and ATP5PF and ATP5MC3 and ATP5ME and ATP5PB) or (ATP5MC3 and ATP5MG and NSF and ATP5PD and ATP5PB and ATP5MF and ATP5PF and ATP5ME) or (ATP5MG and NSF and ATP5MC1 and ATP5PD and ATP5PF and ATP5MF and ATP5ME and ATP5PB) or (NSF and ATP5MF and ATP5PB and ATP5PD and ATP5ME and ATP5MG and ATP5MC3 and ATP5PF) or (ATP5MG and NSF and ATP5PD and ATP5PB and ATP5MF and ATP5MC3 and ATP5PF and ATP5ME) or (ATP5MG and NSF and ATP5PD and ATP5MF and ATP5PF and ATP5MC3 and ATP5ME and ATP5PB) or (ATP5MG and NSF and ATP5MC1 and ATP5PF and ATP5MF and ATP5PD and ATP5ME and ATP5PB) or (ATP5MC2 and NSF and ATP5PB and ATP5PD and ATP5ME and ATP5MG and ATP5MF and ATP5PF) or (ATP5MG and ATP5MC2 and NSF and ATP5PD and ATP5MF and ATP5PB and ATP5PF and ATP5ME) or (NSF and ATP5PB and ATP5PD and ATP5ME and ATP5MG and ATP5MC2 and ATP5MF and ATP5PF) or (NSF and ATP5PB and ATP5PD and ATP5ME and ATP5MC3 and ATP5MG and ATP5PF and ATP5MF) or (ATP5MG and NSF and ATP5PD and ATP5MF and ATP5PF and ATP5MC1 and ATP5ME and ATP5PB) or (ATP5MG and NSF and ATP5PD and ATP5MF and ATP5PF and ATP5ME and ATP5MC3 and ATP5PB) or (ATP5MG and NSF and ATP5PD and ATP5MF and ATP5MC2 and ATP5PB and ATP5PF and ATP5ME) or (NSF and ATP5PB and ATP5PD and ATP5ME and ATP5MC3 and ATP5MG and ATP5MF and ATP5PF) or (ATP5MG and NSF and ATP5PD and ATP5PB and ATP5PF and ATP5MF and ATP5ME and ATP5MC3) or (ATP5MG and NSF and ATP5MC1 and ATP5PD and ATP5MF and ATP5PB and ATP5PF and ATP5ME) or (ATP5MG and NSF and ATP5PD and ATP5MF and ATP5PF and ATP5ME and ATP5MC3 and ATP5PB) or (ATP5MG and NSF and ATP5PD and ATP5MF and ATP5PB and ATP5MC2 and ATP5PF and ATP5ME) or (NSF and ATP5PD and ATP5MC1 and ATP5ME and ATP5PB and ATP5MG and ATP5MF and ATP5PF) or (ATP5MG and ATP5MC2 and NSF and ATP5PD and ATP5PB and ATP5MF and ATP5PF and ATP5ME) or (ATP5MC3 and NSF and ATP5PB and ATP5PD and ATP5PF and ATP5ME and ATP5MG and ATP5MF) or (NSF and ATP5MF and ATP5PB and ATP5PD and ATP5ME and ATP5MC3 and ATP5MG and ATP5PF) or (NSF and ATP5PD and ATP5MC1 and ATP5ME and ATP5PB and ATP5MG and ATP5MF and ATP5PF) or (NSF and ATP5MF and ATP5PB and ATP5PD and ATP5MC1 and ATP5ME and ATP5MG and ATP5PF) or (ATP5MG and NSF and ATP5MC1 and ATP5PD and ATP5MF and ATP5PB and ATP5PF and ATP5ME) or (ATP5MG and NSF and ATP5MC1 and ATP5PD and ATP5PB and ATP5PF and ATP5MF and ATP5ME) or (ATP5MC3 and NSF and ATP5MF and ATP5PF and ATP5PB and ATP5PD and ATP5ME and ATP5MG) or (ATP5MG and NSF and ATP5PD and ATP5MF and ATP5PF and ATP5ME and ATP5MC3 and ATP5PB) or (ATP5MG and NSF and ATP5MC1 and ATP5PD and ATP5PB and ATP5MF and ATP5PF and ATP5ME) or (ATP5MG and NSF and ATP5PD and ATP5PB and ATP5MF and ATP5PF and ATP5MC1 and ATP5ME) or (ATP5MC3 and ATP5MG and NSF and ATP5PD and ATP5MF and ATP5PB and ATP5PF and ATP5ME) or (ATP5MG and NSF and ATP5PD and ATP5PB and ATP5MF and ATP5PF and ATP5ME and ATP5MC3) or (NSF and ATP5PB and ATP5PF and ATP5PD and ATP5ME and ATP5MG and ATP5MC2 and ATP5MF) or (ATP5MC3 and NSF and ATP5PB and ATP5PD and ATP5PF and ATP5ME and ATP5MG and ATP5MF) or (ATP5MC2 and NSF and ATP5MF and ATP5PF and ATP5PB and ATP5PD and ATP5ME and ATP5MG) or (ATP5MG and ATP5MC2 and NSF and ATP5PD and ATP5PF and ATP5MF and ATP5ME and ATP5PB) or (NSF and ATP5MF and ATP5PB and ATP5PD and ATP5ME and ATP5MC3 and ATP5MG and ATP5PF) or (ATP5MG and NSF and ATP5PD and ATP5PB and ATP5MF and ATP5PF and ATP5MC1 and ATP5ME) or (ATP5MC2 and NSF and ATP5PB and ATP5PD and ATP5ME and ATP5MG and ATP5PF and ATP5MF) or (ATP5MG and NSF and ATP5PD and ATP5MF and ATP5PB and ATP5PF and ATP5MC1 and ATP5ME) or (ATP5MG and NSF and ATP5MC1 and ATP5PD and ATP5MF and ATP5PB and ATP5PF and ATP5ME) or (ATP5MG and NSF and ATP5PD and ATP5MF and ATP5MC2 and ATP5PF and ATP5ME and ATP5PB) or (ATP5MC3 and NSF and ATP5PB and ATP5PD and ATP5ME and ATP5MG and ATP5PF and ATP5MF) or (ATP5MG and NSF and ATP5PD and ATP5MF and ATP5MC2 and ATP5PF and ATP5ME and ATP5PB) or (NSF and ATP5PB and ATP5PD and ATP5MC1 and ATP5ME and ATP5MG and ATP5MF and ATP5PF) or (ATP5MG and NSF and ATP5PD and ATP5MF and ATP5PB and ATP5PF and ATP5ME and ATP5MC3) or (ATP5MG and NSF and ATP5PD and ATP5MF and ATP5MC2 and ATP5PB and ATP5PF and ATP5ME) or (NSF and ATP5PD and ATP5PF and ATP5ME and ATP5PB and ATP5MG and ATP5MC2 and ATP5MF) or (ATP5MG and ATP5MC2 and NSF and ATP5PD and ATP5PB and ATP5PF and ATP5MF and ATP5ME) or (ATP5MG and NSF and ATP5PD and ATP5PB and ATP5PF and ATP5MF and ATP5ME and ATP5MC3) or (ATP5MG and NSF and ATP5PD and ATP5MF and ATP5MC3 and ATP5PF and ATP5ME and ATP5PB) or (ATP5MG and ATP5MC2 and NSF and ATP5PD and ATP5PF and ATP5PB and ATP5MF and ATP5ME) or (NSF and ATP5PB and ATP5PD and ATP5ME and ATP5MG and ATP5PF and ATP5MC3 and ATP5MF) or (ATP5MG and NSF and ATP5PD and ATP5PF and ATP5MF and ATP5PB and ATP5ME and ATP5MC3) or (NSF and ATP5PD and ATP5ME and ATP5PB and ATP5MG and ATP5MC3 and ATP5MF and ATP5PF) or (NSF and ATP5PD and ATP5MC1 and ATP5ME and ATP5PB and ATP5MG and ATP5PF and ATP5MF) or (ATP5MG and NSF and ATP5PD and ATP5PB and ATP5PF and ATP5MF and ATP5ME and ATP5MC3) or (ATP5MG and NSF and ATP5PD and ATP5PB and ATP5MC2 and ATP5PF and ATP5MF and ATP5ME) or (ATP5MC3 and NSF and ATP5PD and ATP5ME and ATP5PB and ATP5MG and ATP5MF and ATP5PF) or (ATP5MG and NSF and ATP5MC1 and ATP5PB and ATP5PD and ATP5PF and ATP5MF and ATP5ME) or (ATP5MC2 and NSF and ATP5PF and ATP5PB and ATP5PD and ATP5ME and ATP5MG and ATP5MF) or (ATP5MG and NSF and ATP5PD and ATP5PF and ATP5MF and ATP5MC3 and ATP5ME and ATP5PB) or (NSF and ATP5PB and ATP5PD and ATP5MC1 and ATP5ME and ATP5MG and ATP5PF and ATP5MF) or (ATP5MC3 and NSF and ATP5MF and ATP5PB and ATP5PF and ATP5PD and ATP5ME and ATP5MG) or (ATP5MG and NSF and ATP5PD and ATP5PB and ATP5PF and ATP5MF and ATP5MC3 and ATP5ME) or (ATP5MG and NSF and ATP5MC1 and ATP5PD and ATP5MF and ATP5PF and ATP5ME and ATP5PB) or (NSF and ATP5MF and ATP5PB and ATP5PD and ATP5ME and ATP5MG and ATP5MC2 and ATP5PF) or (ATP5MG and NSF and ATP5PD and ATP5PB and ATP5MF and ATP5MC2 and ATP5PF and ATP5ME) or (ATP5MG and NSF and ATP5PD and ATP5MF and ATP5PB and ATP5PF and ATP5MC1 and ATP5ME) or (ATP5MG and ATP5MC2 and NSF and ATP5PD and ATP5MF and ATP5PF and ATP5ME and ATP5PB) or (ATP5MG and NSF and ATP5MC1 and ATP5MF and ATP5PD and ATP5PF and ATP5ME and ATP5PB) or (NSF and ATP5PF and ATP5PD and ATP5ME and ATP5PB and ATP5MG and ATP5MC2 and ATP5MF)or (ATP5MG and NSF and ATP5PD and ATP5MF and ATP5MC2 and ATP5PB and ATP5PF and ATP5ME) or (ATP5MC3 and ATP5MG and NSF and ATP5PD and ATP5PB and ATP5PF and ATP5MF and ATP5ME) or (ATP5MG and NSF and ATP5MC1 and ATP5PB and ATP5PF and ATP5PD and ATP5MF and ATP5ME) or (ATP5MG and NSF and ATP5PD and ATP5MF and ATP5MC1 and ATP5PF and ATP5ME and ATP5PB) or (ATP5MC3 and ATP5MG and NSF and ATP5PD and ATP5MF and ATP5PF and ATP5ME and ATP5PB) or (NSF and ATP5PB and ATP5PD and ATP5ME and ATP5MG and ATP5MC2 and ATP5MF and ATP5PF) or (ATP5MC3 and ATP5MG and NSF and ATP5PD and ATP5PF and ATP5MF and ATP5ME and ATP5PB) or (ATP5MG and NSF and ATP5PD and ATP5MF and ATP5MC3 and ATP5PF and ATP5ME and ATP5PB) or (ATP5MG and NSF and ATP5PD and ATP5PB and ATP5MF and ATP5MC3 and ATP5PF and ATP5ME) or (ATP5MG and NSF and ATP5PD and ATP5PF and ATP5MF and ATP5ME and ATP5MC3 and ATP5PB) or (ATP5MG and NSF and ATP5PD and ATP5MF and ATP5PB and ATP5PF and ATP5ME and ATP5MC3) or (NSF and ATP5PB and ATP5PD and ATP5ME and ATP5MG and ATP5MF and ATP5PF and ATP5MC3) or (NSF and ATP5MF and ATP5PB and ATP5PD and ATP5PF and ATP5ME and ATP5MG and ATP5MC2) or (ATP5MG and NSF and ATP5MC1 and ATP5PD and ATP5MF and ATP5PF and ATP5ME and ATP5PB) or (NSF and ATP5PB and ATP5PD and ATP5PF and ATP5MC1 and ATP5ME and ATP5MG and ATP5MF) or (ATP5MG and NSF and ATP5MC1 and ATP5PD and ATP5PB and ATP5MF and ATP5PF and ATP5ME) or (ATP5MG and NSF and ATP5PD and ATP5MF and ATP5PF and ATP5MC2 and ATP5ME and ATP5PB) or (ATP5MG and NSF and ATP5MC1 and ATP5PD and ATP5PB and ATP5MF and ATP5PF and ATP5ME) or (NSF and ATP5PB and ATP5PD and ATP5PF and ATP5ME and ATP5MC3 and ATP5MG and ATP5MF) or (NSF and ATP5PD and ATP5ME and ATP5MC3 and ATP5PB and ATP5MG and ATP5MF and ATP5PF) or (ATP5MG and NSF and ATP5MC1 and ATP5PD and ATP5MF and ATP5PF and ATP5ME and ATP5PB) or (NSF and ATP5PB and ATP5PF and ATP5PD and ATP5ME and ATP5MG and ATP5MF and ATP5MC3) or (ATP5MG and NSF and ATP5PD and ATP5MC2 and ATP5PB and ATP5MF and ATP5PF and ATP5ME) or (NSF and ATP5PD and ATP5ME and ATP5MC3 and ATP5PB and ATP5MG and ATP5PF and ATP5MF) or (ATP5MG and NSF and ATP5PD and ATP5MF and ATP5PB and ATP5MC3 and ATP5PF and ATP5ME) or (ATP5MC3 and ATP5MG and NSF and ATP5PD and ATP5MF and ATP5PB and ATP5PF and ATP5ME) or (ATP5MG and NSF and ATP5PD and ATP5PB and ATP5MF and ATP5MC3 and ATP5PF and ATP5ME) or (ATP5MC2 and NSF and ATP5MF and ATP5PD and ATP5PF and ATP5ME and ATP5PB and ATP5MG) or (ATP5MG and NSF and ATP5PD and ATP5MF and ATP5PB and ATP5MC3 and ATP5PF and ATP5ME) or (NSF and ATP5PB and ATP5PD and ATP5ME and ATP5MC3 and ATP5MG and ATP5MF and ATP5PF) or (ATP5MC3 and ATP5MG and NSF and ATP5PD and ATP5MF and ATP5PB and ATP5PF and ATP5ME) or (ATP5MG and NSF and ATP5PD and ATP5MF and ATP5PF and ATP5MC1 and ATP5ME and ATP5PB) or (ATP5MG and NSF and ATP5PD and ATP5MF and ATP5PB and ATP5PF and ATP5MC1 and ATP5ME)or (NSF and ATP5PB and ATP5PD and ATP5MC1 and ATP5ME and ATP5MG and ATP5PF and ATP5MF) or (ATP5MG and NSF and ATP5PD and ATP5MF and ATP5PB and ATP5PF and ATP5MC1 and ATP5ME) or (ATP5MG and ATP5MC2 and NSF and ATP5PD and ATP5MF and ATP5PF and ATP5ME and ATP5PB) or (ATP5MG and NSF and ATP5PD and ATP5MF and ATP5MC3 and ATP5PF and ATP5ME and ATP5PB) or (ATP5MG and NSF and ATP5PD and ATP5MF and ATP5PB and ATP5MC2 and ATP5PF and ATP5ME) or (ATP5MG and NSF and ATP5PD and ATP5MF and ATP5MC2 and ATP5PF and ATP5ME and ATP5PB) or (ATP5MG and NSF and ATP5PD and ATP5PB and ATP5PF and ATP5MF and ATP5MC3 and ATP5ME) or (ATP5MG and ATP5MC2 and NSF and ATP5PD and ATP5PB and ATP5PF and ATP5MF and ATP5ME) or (ATP5MC3 and ATP5MG and NSF and ATP5PD and ATP5MF and ATP5PB and ATP5PF and ATP5ME) or (ATP5MC3 and NSF and ATP5PF and ATP5PB and ATP5PD and ATP5ME and ATP5MG and ATP5MF) or (NSF and ATP5PD and ATP5ME and ATP5MC3 and ATP5PB and ATP5MG and ATP5MF and ATP5PF) or (ATP5MC2 and NSF and ATP5PB and ATP5PF and ATP5PD and ATP5ME and ATP5MG and ATP5MF)or (ATP5MG and NSF and ATP5MC1 and ATP5MF and ATP5PD and ATP5PF and ATP5ME and ATP5PB) or (ATP5MC3 and NSF and ATP5MF and ATP5PB and ATP5PD and ATP5ME and ATP5MG and ATP5PF) or (NSF and ATP5MF and ATP5PB and ATP5PD and ATP5ME and ATP5MG and ATP5MC2 and ATP5PF) or (ATP5MG and NSF and ATP5MC1 and ATP5MF and ATP5PB and ATP5PD and ATP5PF and ATP5ME) or (ATP5MG and NSF and ATP5MC1 and ATP5MF and ATP5PB and ATP5PD and ATP5PF and ATP5ME) or (ATP5MG and NSF and ATP5MC1 and ATP5PD and ATP5MF and ATP5PB and ATP5PF and ATP5ME) or (ATP5MC3 and NSF and ATP5MF and ATP5PD and ATP5ME and ATP5PB and ATP5MG and ATP5PF) or (ATP5MC2 and NSF and ATP5PB and ATP5PF and ATP5PD and ATP5ME and ATP5MG and ATP5MF) or (ATP5MC3 and NSF and ATP5PB and ATP5PD and ATP5ME and ATP5MG and ATP5MF and ATP5PF) or (NSF and ATP5PD and ATP5MC1 and ATP5ME and ATP5PB and ATP5MG and ATP5MF and ATP5PF) or (ATP5MG and NSF and ATP5MC1 and ATP5PB and ATP5PD and ATP5MF and ATP5PF and ATP5ME) or (NSF and ATP5PB and ATP5PD and ATP5ME and ATP5MG and ATP5MC2 and ATP5PF and ATP5MF) or (NSF and ATP5PD and ATP5ME and ATP5MC3 and ATP5PB and ATP5MG and ATP5PF and ATP5MF) or (ATP5MC2 and NSF and ATP5PB and ATP5PD and ATP5ME and ATP5MG and ATP5MF and ATP5PF) or (NSF and ATP5MF and ATP5PF and ATP5PB and ATP5PD and ATP5ME and ATP5MG and ATP5MC2) or (NSF and ATP5PB and ATP5PD and ATP5MC1 and ATP5ME and ATP5MG and ATP5MF and ATP5PF) or (NSF and ATP5PB and ATP5PD and ATP5ME and ATP5MG and ATP5MF and ATP5PF and ATP5MC3) or (NSF and ATP5PF and ATP5PD and ATP5MC1 and ATP5ME and ATP5PB and ATP5MG and ATP5MF) or (ATP5MG and NSF and ATP5MC1 and ATP5PD and ATP5PF and ATP5MF and ATP5ME and ATP5PB) or (ATP5MG and NSF and ATP5PD and ATP5MF and ATP5PB and ATP5MC3 and ATP5PF and ATP5ME) or (ATP5MG and NSF and ATP5MC1 and ATP5PD and ATP5PF and ATP5PB and ATP5MF and ATP5ME) or (ATP5MG and NSF and ATP5PD and ATP5MF and ATP5PB and ATP5MC2 and ATP5PF and ATP5ME) or (ATP5MC2 and NSF and ATP5PB and ATP5PD and ATP5PF and ATP5ME and ATP5MG and ATP5MF) or (ATP5MG and NSF and ATP5MC1 and ATP5MF and ATP5PD and ATP5PF and ATP5ME and ATP5PB) or (ATP5MC3 and ATP5MG and NSF and ATP5PD and ATP5PB and ATP5PF and ATP5MF and ATP5ME) or (ATP5MG and NSF and ATP5PD and ATP5PB and ATP5PF and ATP5MF and ATP5MC1 and ATP5ME) or (ATP5MC3 and ATP5MG and NSF and ATP5PD and ATP5PB and ATP5MF and ATP5PF and ATP5ME) or (ATP5MC2 and NSF and ATP5PD and ATP5ME and ATP5PB and ATP5MG and ATP5MF and ATP5PF) or (ATP5MG and NSF and ATP5PD and ATP5PF and ATP5MF and ATP5MC1 and ATP5ME and ATP5PB) or (NSF and ATP5PD and ATP5ME and ATP5PB and ATP5MG and ATP5MF and ATP5PF and ATP5MC3) or (ATP5MG and NSF and ATP5PD and ATP5MF and ATP5PF and ATP5ME and ATP5MC3 and ATP5PB) or (ATP5MG and ATP5MC2 and NSF and ATP5PD and ATP5MF and ATP5PB and ATP5PF and ATP5ME) or (ATP5MC3 and ATP5MG and NSF and ATP5PD and ATP5MF and ATP5PF and ATP5ME and ATP5PB) or (NSF and ATP5PB and ATP5PD and ATP5PF and ATP5MC1 and ATP5ME and ATP5MG and ATP5MF) or (ATP5MG and NSF and ATP5PD and ATP5PB and ATP5MF and ATP5PF and ATP5MC3 and ATP5ME) or (ATP5MG and NSF and ATP5MC1 and ATP5PD and ATP5PB and ATP5MF and ATP5PF and ATP5ME) or (ATP5MG and ATP5MC2 and NSF and ATP5PD and ATP5MF and ATP5PB and ATP5PF and ATP5ME) or (ATP5MG and NSF and ATP5PD and ATP5MF and ATP5PB and ATP5MC2 and ATP5PF and ATP5ME) or (NSF and ATP5MF and ATP5PB and ATP5PF and ATP5PD and ATP5MC1 and ATP5ME and ATP5MG) or (ATP5MG and NSF and ATP5MC1 and ATP5PB and ATP5PD and ATP5PF and ATP5MF and ATP5ME) or (ATP5MG and NSF and ATP5PD and ATP5PB and ATP5MF and ATP5PF and ATP5ME and ATP5MC3) or (ATP5MC3 and ATP5MG and NSF and ATP5PD and ATP5PB and ATP5MF and ATP5PF and ATP5ME) or (ATP5MG and NSF and ATP5PD and ATP5MC2 and ATP5PF and ATP5MF and ATP5ME and ATP5PB) or (ATP5MG and NSF and ATP5MC1 and ATP5MF and ATP5PB and ATP5PD and ATP5PF and ATP5ME) or (ATP5MG and NSF and ATP5MC1 and ATP5MF and ATP5PB and ATP5PD and ATP5PF and ATP5ME) or (ATP5MG and NSF and ATP5PD and ATP5MF and ATP5MC2 and ATP5PF and ATP5ME and ATP5PB) or (ATP5MG and NSF and ATP5PD and ATP5MF and ATP5PB and ATP5PF and ATP5ME and ATP5MC3) or (ATP5MC3 and ATP5MG and NSF and ATP5PD and ATP5MF and ATP5PF and ATP5ME and ATP5PB) or (ATP5MC2 and NSF and ATP5PB and ATP5PD and ATP5ME and ATP5MG and ATP5PF and ATP5MF) or (NSF and ATP5MF and ATP5PB and ATP5PD and ATP5PF and ATP5MC1 and ATP5ME and ATP5MG) or (NSF and ATP5MF and ATP5PD and ATP5PF and ATP5ME and ATP5PB and ATP5MG and ATP5MC3) or (ATP5MG and NSF and ATP5PD and ATP5MF and ATP5PB and ATP5PF and ATP5ME and ATP5MC3) or (ATP5MG and NSF and ATP5PD and ATP5PB and ATP5MF and ATP5MC2 and ATP5PF and ATP5ME) or (ATP5MG and NSF and ATP5PD and ATP5MF and ATP5PF and ATP5MC1 and ATP5ME and ATP5PB) or (ATP5MG and NSF and ATP5PD and ATP5MF and ATP5PB and ATP5MC3 and ATP5PF and ATP5ME) or (ATP5MC3 and ATP5MG and NSF and ATP5PD and ATP5PF and ATP5MF and ATP5ME and ATP5PB) or (ATP5MC3 and ATP5MG and NSF and ATP5PD and ATP5MF and ATP5PB and ATP5PF and ATP5ME) or (ATP5MG and ATP5MC2 and NSF and ATP5PD and ATP5MF and ATP5PF and ATP5ME and ATP5PB) or (ATP5MC3 and NSF and ATP5PB and ATP5PD and ATP5PF and ATP5ME and ATP5MG and ATP5MF) or (ATP5MC3 and NSF and ATP5PB and ATP5PD and ATP5ME and ATP5MG and ATP5MF and ATP5PF) or (NSF and ATP5MF and ATP5PB and ATP5PD and ATP5ME and ATP5MG and ATP5MC2 and ATP5PF) or (NSF and ATP5PB and ATP5PD and ATP5PF and ATP5ME and ATP5MC3 and ATP5MG and ATP5MF) or (ATP5MG and NSF and ATP5PD and ATP5MF and ATP5PB and ATP5PF and ATP5ME and ATP5MC3) or (ATP5MG and ATP5MC2 and NSF and ATP5PD and ATP5MF and ATP5PF and ATP5ME and ATP5PB) or (ATP5MG and NSF and ATP5PD and ATP5PB and ATP5MF and ATP5PF and ATP5ME and ATP5MC3) or (NSF and ATP5MF and ATP5PB and ATP5PD and ATP5PF and ATP5MC1 and ATP5ME and ATP5MG) or (ATP5MC2 and NSF and ATP5PB and ATP5PD and ATP5PF and ATP5ME and ATP5MG and ATP5MF) or (ATP5MG and NSF and ATP5PD and ATP5MC2 and ATP5PF and ATP5MF and ATP5ME and ATP5PB) or (ATP5MG and NSF and ATP5MC1 and ATP5PD and ATP5PB and ATP5MF and ATP5PF and ATP5ME) or (ATP5MG and ATP5MC2 and NSF and ATP5PD and ATP5PB and ATP5MF and ATP5PF and ATP5ME) or (NSF and ATP5MF and ATP5PB and ATP5PD and ATP5ME and ATP5MG and ATP5MC2 and ATP5PF) or (ATP5MC3 and NSF and ATP5PF and ATP5PD and ATP5ME and ATP5PB and ATP5MG and ATP5MF) or (ATP5MG and NSF and ATP5MC1 and ATP5PB and ATP5PD and ATP5PF and ATP5MF and ATP5ME) or (ATP5MG and NSF and ATP5MC1 and ATP5PD and ATP5MF and ATP5PB and ATP5PF and ATP5ME) or (ATP5MG and NSF and ATP5MC1 and ATP5PB and ATP5MF and ATP5PD and ATP5PF and ATP5ME) or (ATP5MG and NSF and ATP5PD and ATP5PB and ATP5PF and ATP5MF and ATP5MC1 and ATP5ME) or (ATP5MG and NSF and ATP5PD and ATP5MF and ATP5PB and ATP5PF and ATP5ME and ATP5MC3) or (ATP5MC2 and NSF and ATP5MF and ATP5PB and ATP5PD and ATP5PF and ATP5ME and ATP5MG) or (NSF and ATP5PF and ATP5PD and ATP5ME and ATP5PB and ATP5MG and ATP5MC2 and ATP5MF) or (ATP5MG and NSF and ATP5MC1 and ATP5MF and ATP5PD and ATP5PF and ATP5ME and ATP5PB) or (ATP5MG and NSF and ATP5PD and ATP5PB and ATP5MC2 and ATP5MF and ATP5PF and ATP5ME) or (ATP5MC3 and ATP5MG and NSF and ATP5PD and ATP5MF and ATP5PB and ATP5PF and ATP5ME) or (NSF and ATP5PD and ATP5ME and ATP5PB and ATP5MG and ATP5MF and ATP5MC3 and ATP5PF) or (ATP5MG and ATP5MC2 and NSF and ATP5PD and ATP5MF and ATP5PF and ATP5ME and ATP5PB) or (ATP5MC2 and NSF and ATP5PB and ATP5PD and ATP5ME and ATP5MG and ATP5MF and ATP5PF) or (NSF and ATP5MF and ATP5PB and ATP5PD and ATP5PF and ATP5ME and ATP5MG and ATP5MC3) or (ATP5MG and NSF and ATP5PD and ATP5PB and ATP5MF and ATP5MC3 and ATP5PF and ATP5ME) or (ATP5MC2 and NSF and ATP5PB and ATP5PD and ATP5ME and ATP5MG and ATP5MF and ATP5PF) or (NSF and ATP5PF and ATP5PD and ATP5ME and ATP5MC3 and ATP5PB and ATP5MG and ATP5MF) or (ATP5MC2 and NSF and ATP5MF and ATP5PF and ATP5PD and ATP5ME and ATP5PB and ATP5MG) or (NSF and ATP5PB and ATP5PD and ATP5ME and ATP5MG and ATP5MC2 and ATP5PF and ATP5MF) or (ATP5MG and NSF and ATP5MC1 and ATP5PD and ATP5PF and ATP5MF and ATP5ME and ATP5PB) or (ATP5MC2 and NSF and ATP5PD and ATP5ME and ATP5PB and ATP5MG and ATP5MF and ATP5PF) or (NSF and ATP5PB and ATP5PD and ATP5PF and ATP5ME and ATP5MG and ATP5MC3 and ATP5MF) or (NSF and ATP5MF and ATP5PB and ATP5PF and ATP5PD and ATP5ME and ATP5MG and ATP5MC2) or (NSF and ATP5MF and ATP5PD and ATP5PF and ATP5ME and ATP5PB and ATP5MG and ATP5MC2) or (NSF and ATP5PD and ATP5PF and ATP5MC1 and ATP5ME and ATP5PB and ATP5MG and ATP5MF) or (ATP5MC3 and ATP5MG and NSF and ATP5PD and ATP5MF and ATP5PB and ATP5PF and ATP5ME) or (ATP5MG and NSF and ATP5MC1 and ATP5PD and

Subsystem: Transport